One subsystem of AGORA2 Salmonella enterica subsp enterica serovar Enteritidis str 648903 1 6, a genome-scale metabolic model of Salmonella enterica subsp enterica serovar Enteritidis str 648903 1 6, version 2.01: 29 reactions and 38 genes.

1. Methyltransferase, EC 2.1.1.-
   5 Methyltetrahydropteroyltri L glutamate + S-Adenosyl-L-homocysteine + H+ <=> S-Adenosyl-L-methionine + Tetrahydropteroyltri L glutamate  (cytosol)
   Genes: SEEE0316_RS39595 or WP_000154187.1

2. S-adenosyl-L-methionine:S-adenosyl-L-methionine 3-amino-3-carboxypropyltransferase
   3 S-Adenosyl-L-methionine <=> 3 5-Methylthioadenosine + 4 H+ + Nicotianamine  (cytosol)
   Genes: SEEE0316_RS37285 or WP_001543196.1

3. Adenosylhomocysteinase, EC 3.3.1.1
   S-Adenosyl-L-homocysteine + H2O <=> Adenosine + L-homocysteine  (cytosol)
   Genes: WP_001007166.1

4. Cystathionine Beta-Synthase, EC 4.2.1.22
   L-homocysteine + L-serine => L-cystathionine + H2O  (cytosol)
   Genes: 984226.3.2736_5.peg or 984226.3.4439_7.peg

5. cystathionine b-lyase, EC 4.4.1.8
   L-cystathionine + H2O => L-homocysteine + Ammonium + Pyruvate  (cytosol)
   Genes: 984226.3.2517_18.peg

6. Methionine Synthase, EC 2.1.1.13
   5-Methyltetrahydrofolate + L-homocysteine => H+ + L-methionine + 5,6,7,8-Tetrahydrofolate  (cytosol)
   Genes: 984226.3.979.peg

7. Methionine Adenosyltransferase, EC 2.5.1.6
   ATP + H2O + L-methionine => S-Adenosyl-L-methionine + phosphate + Diphosphate  (cytosol)
   Genes: SEEE0316_RS35890

8. methionine g lyase, EC 4.4.1.11
   H2O + L-methionine => 2-Oxobutanoate + Methanethiol + Ammonium  (cytosol)
   Genes: SEEE0316_RS32910

9. O-succinylhomoserine lyase (elimination), reversible, EC 4.2.99.9
   H2O + O-Succinyl-L-homoserine <=> 2-Oxobutanoate + H+ + Ammonium + Succinate  (cytosol)
   Genes: WP_000197216.1 or SEEE0316_RS27940 or SEEE0316_RS41670

10. O-succinylhomoserine lyase reversible, EC 4.2.99.9
   L-cysteine + O-Succinyl-L-homoserine <=> L-cystathionine + H+ + Succinate  (cytosol)
   Genes: SEEE0316_RS41670 or SEEE0316_RS27940 or WP_000197216.1

11. L-methionine methanethiol-lyase
   L-methionine <=> 2-Aminobut-2-enoate + Methanethiol  (cytosol)
   Genes: SEEE0316_RS32910

12. L-methionine-S-oxide reductase, reversible, EC 1.8.4.13, 1.8.4.14
   L-Methionine Sulfoxide + Reduced thioredoxin <=> H2O + L-methionine + Oxidized thioredoxin  (cytosol)
   Genes: SEEE0316_RS42230

13. cysteine synthase (Thiosulfate), EC 2.5.1.47
   O-Acetyl-L-serine + Reduced thioredoxin + thiosulfate(2-) <=> Acetate + L-cysteine + H+ + Sulfite + Oxidized thioredoxin  (cytosol)
   Genes: SEEE0316_RS37285 or WP_001543196.1

14. Cysteine Desulfhydrase, EC 4.4.1.1
   L-cysteine + H2O => Hydrogen sulfide + Ammonium + Pyruvate  (cytosol)
   Genes: SEEE0316_RS36235 or WP_000130274.1

15. cysteine synthase, EC 2.5.1.47
   O-Acetyl-L-serine + Hydrogen sulfide => Acetate + L-cysteine + H+  (cytosol)
   Genes: 984226.3.2736_5.peg or 984226.3.4439_7.peg

16. Cysteine Transaminase, EC 2.6.1.1, 2.6.1.3
   2-Oxoglutarate + L-cysteine <=> L-glutamate + 3-mercaptopyruvate  (cytosol)
   Genes: WP_000612080.1

17. 2-keto-4-methylthiobutyrate transamination, EC 2.6.1.5, 2.6.1.57
   2-keto-4-methylthiobutyrate + L-glutamate => 2-Oxoglutarate + L-methionine  (cytosol)
   Genes: SEEE0316_RS45955

18. 3-Mercaptopyruvate:Cyanide Sulfurtransferase, EC 2.8.1.2
   3-mercaptopyruvate + Sulfite => Pyruvate + thiosulfate(2-)  (cytosol)
   Genes: WP_000090727.1 or SEEE0316_RS40225

19. 3-sulfolactate bisulfite-lyase
   3-Sulfolactate <=> H+ + Pyruvate + Sulfite  (cytosol)
   Genes: SEEE0316_RS40040 or WP_001237787.1

20. 3-Mercaptolactate:NAD+ Oxidoreductase, EC 1.1.1.27
   3-Mercaptolactate + NAD+ <=> H+ + 3-mercaptopyruvate + NADH  (cytosol)
   Genes: SEEE0316_RS37710

21. 3-Mercaptopyruvate Sulfurtransferase, EC 2.8.1.2
   hydrogen cyanide + 3-mercaptopyruvate => H+ + Pyruvate + thiocyanate  (cytosol)
   Genes: SEEE0316_RS40225 or WP_000090727.1

22. O-Acetyl-L-homoserine succinate-lyase (adding cysteine), EC 2.5.1.48
   O-Acetyl-L-homoserine + L-cysteine => Acetate + L-cystathionine + H+  (cytosol)
   Genes: 984226.3.693.peg

23. 5 methyltetrahydropteroyltriglutamate homocysteine S methyltransferase, EC 2.1.1.14
   5 Methyltetrahydropteroyltri L glutamate + L-homocysteine => L-methionine + Tetrahydropteroyltri L glutamate  (cytosol)
   Genes: 984226.3.3238_18.peg

24. S-adenosylhomocysteine nucleosidase reversible, EC 3.2.2.9
   S-Adenosyl-L-homocysteine + H2O <=> Adenine + S-Ribosyl-L-homocysteine  (cytosol)
   Genes: SEEE0316_RS30130 and SEEE0316_RS30130

25. S-ribosylhomocysteine cleavage enzyme, EC 4.4.1.21
   S-Ribosyl-L-homocysteine => 4,5-dihydroxy-2,3-pentanedione + L-homocysteine  (cytosol)
   Genes: SEEE0316_RS43310 or WP_001130194.1

26. homoserine O-succinyltransferase, EC 2.3.1.46
   L-homoserine + Succinyl-CoA => CoA + O-Succinyl-L-homoserine  (cytosol)
   Genes: 984226.3.971.peg

27. RE3009C
   Phosphoadenosine phosphosulfate + Reduced thioredoxin => 2 H+ + adenosine 3,5-bismonophosphate(4-) + Sulfite + Oxidized thioredoxin  (cytosol)
   Genes: (unknown gene and SEEE0316_RS35160) or WP_000534676.1

28. Serine acetyltransferase (EC 2.3.1.30)
   Acetyl-CoA + L-serine => O-Acetyl-L-serine + CoA  (cytosol)
   Genes: 984226.3.2833_1.peg

29. L-Serine Ammonia-Lyase Ec:4.3.1.17
   L-serine => Ammonium + Pyruvate  (cytosol)
   Genes: WP_000622076.1 or ((SEEE0316_RS27585 or SEEE0316_RS36625 or SEEE0316_RS31140 or SEEE0316_RS35305) and (SEEE0316_RS27585 or SEEE0316_RS36625 or SEEE0316_RS31140 or SEEE0316_RS35305))

Subsystem: Methionine and cysteine metabolism